KBase model GCF_000152825.2: Vitamin B6 metabolism
Organism: Parvularcula bermudensis HTCC2503
8 reactions and 6 genes.
The model file names no subsystems; reactions are grouped by the subsystem or pathway that their identifiers have in BiGG, VMH, KEGG or MetaCyc, so a group may be only a fragment of its pathway.

reaction | equation | compartment | EC | gene rule | PMID
rxn04070_c0: pyridoxine 5'-phosphate synthase | 1-deoxy-D-xylulose5-phosphate + 3-Amino-2-oxopropyl phosphate → 2 H2O + Phosphate + H+ + Pyridoxine phosphate | cytosol | 2.6.99.2 | PB2503_RS07860 | -
rxn00209_c0: Pyridoxine 5-phosphate:oxygen oxidoreductase (deaminating) | O2 + Pyridoxine phosphate → Pyridoxal phosphate + H2O2 | cytosol | 1.4.3.5 | PB2503_RS12340 | -
rxn01331_c0: D-erythrose 4-phosphate:NAD+ oxidoreductase | H2O + NAD + D-Erythrose4-phosphate → NADH + 2 H+ + 4-Phosphoerythronate | cytosol | 1.2.1.72 | PB2503_RS02270 | -
rxn00208_c0: Pyridoxamine-5'-phosphate:oxygen oxidoreductase (deaminating) | H2O + O2 + Pyridoxamine phosphate → NH3 + Pyridoxal phosphate + H2O2 | cytosol | 1.4.3.5 | PB2503_RS12340 | -
rxn03951_c0: NAD-dependent threonine 4-phosphate dehydrogenase | NAD + 4-(Phosphonooxy)-threonine ⇌ NADH + H+ + 2-Amino-3-oxo-4-phosphonooxybutyrate | cytosol | 1.1.1.262 | PB2503_RS01870 | -
rxn03446_c0: O-Phospho-4-hydroxy-L-threonine phospho-lyase (adding water) | H2O + 4-(Phosphonooxy)-threonine → Phosphate + 4-Hydroxy-L-threonine | cytosol | 4.2.3.1 | PB2503_RS06205 | -
rxn03445_c0: O-Phospho-4-hydroxy-L-threonine:2-oxoglutarate aminotransferase | 2-Oxoglutarate + 4-(Phosphonooxy)-threonine ⇌ L-Glutamate + 2-Oxo-3-hydroxy-4-phosphobutanoate | cytosol | 2.6.1.52 | PB2503_RS01355 | -
rxn05144_c0: Pyridoxal 5-phosphate synthase | L-Glutamine + Glyceraldehyde3-phosphate + D-Ribulose5-phosphate → 3 H2O + Phosphate + Pyridoxal phosphate + L-Glutamate + H+ | cytosol | - | - | -

Genes: PB2503_RS07860, PB2503_RS02270, PB2503_RS12340, PB2503_RS01870, PB2503_RS06205, PB2503_RS01355